Aminosugar metabolism in Escherichia coli KTE179
Subsystem of AGORA2 Escherichia coli KTE179, a genome-scale metabolic model of Escherichia coli KTE179, version 2.01. It holds 21 reactions and 36 genes.

reaction | equation | compartment | EC | gene rule | PMID
Hexosaminidase | N,N-diacetylchitobiose + H2O <-> 2 N-acetyl-D-glucosamine | cytosol | 3.2.1.52 | WP_000529300.1 | -
UDPglucosamine 4-epimerase | UDP-glucosamine <-> UDP-galactosamine | cytosol | - | WKW_RS20210 or WP_001265445.1 | -
Hexokinase (D-Glucosamine:ATP) | ATP + D-Glucosamine -> ADP + D-Glucosamine 6-phosphate + H+ | cytosol | 2.7.1.1, 2.7.1.8 | WP_001207098.1 or WKW_RS13040 | -
Glucosamine-6-Phosphate Deaminase | D-Glucosamine 6-phosphate + H2O -> D-Fructose 6-phosphate + Ammonium | cytosol | 3.5.99.6 | WP_000766886.1 or WKW_RS20585 or WP_001237072.1 | -
Glutamine-Fructose-6-Phosphate Transaminase | D-Fructose 6-phosphate + L-glutamine -> D-Glucosamine 6-phosphate + L-glutamate | cytosol | 2.6.1.16 | 1169403.3.4062.peg | -
Phosphoacetylglucosamine Mutase | N-acetyl-D-glucosamine 6-phosphate(2-) <-> N-Acetyl-D-glucosamine 1-phosphate | cytosol | 5.4.2.3 | WP_000090651.1 or WP_000816460.1 or WKW_RS00890 | -
UDP-N-Acetylglucosamine Diphosphorylase | N-Acetyl-D-glucosamine 1-phosphate + H+ + UTP -> Diphosphate + UDP-N-acetyl-alpha-D-glucosamine(2-) | cytosol | 2.7.7.23 | 1169403.3.4063_5_4.peg | -
UDP-N-acetylglucosamine 2-epimerase | UDP-N-acetyl-alpha-D-glucosamine(2-) <-> UDP-N-acetyl-D-mannosamine | cytosol | 5.1.3.14 | WKW_RS04355 or WP_000866674.1 or WP_000723250.1 or WKW_RS08550 | -
UDP-N-acetyl-D-mannosamine oxidoreductase | H2O + 2 NAD+ + UDP-N-acetyl-D-mannosamine -> 3 H+ + 2 NADH + UDP-N-acetyl-D-mannosaminouronate | cytosol | 1.1.1.336 | WKW_RS04350 or WP_000006614.1 | -
UDP-N-acetyl-D-glucosamine 2-epimerase (Hydrolysis) | H2O + UDP-N-acetyl-alpha-D-glucosamine(2-) <-> N-acetyl-D-mannosamine + H+ + UDP | cytosol | 3.2.1.183, 5.1.3.14, 5.1.3.7 | WKW_RS08550 or WP_000866674.1 or WP_000723250.1 or WKW_RS04355 | -
N-acetylneuraminate synthase | N-acetyl-D-mannosamine + H2O + Phosphoenolpyruvate -> N-acetylneuraminate + phosphate | cytosol | 2.5.1.56, 4.1.3.19 | (WP_000066003.1 or WKW_RS08540) or WP_001001005.1 | -
N-Acetylneuraminate lyase | N-acetylneuraminate -> N-acetyl-D-mannosamine + Pyruvate | cytosol | 4.1.3.3 | (WP_000224714.1 or WKW_RS07215) or (WP_000224714.1 or WKW_RS07215) | -
N-Acetyl-D-Mannosamine Kinase | N-acetyl-D-mannosamine + ATP -> N-acetyl-D-mannosamine 6-phosphate(2-) + ADP + H+ | cytosol | 2.7.1.60 | WKW_RS07230 or WP_000209056.1 | -
N-Acetylneuraminate 9-Phosphate Pyruvate-Lyase (Pyruvate-Phosphorylating) | N-acetyl-D-mannosamine 6-phosphate(2-) + H2O + Phosphoenolpyruvate -> N-Acetylneuraminate 9-phosphate + phosphate | cytosol | 2.5.1.57 | WP_001001005.1 | -
N-acetylmannosamine 6-phosphate epimerase | N-acetyl-D-mannosamine 6-phosphate(2-) <-> N-acetyl-D-glucosamine 6-phosphate(2-) | cytosol | 5.1.3.9 | WKW_RS07225 | -
N-Acetylglucosamine-6-Phosphate Deacetylase | N-acetyl-D-glucosamine 6-phosphate(2-) + H2O -> Acetate + D-Glucosamine 6-phosphate | cytosol | 3.5.1.25 | WP_000271154.1 or WKW_RS20590 or WP_001298321.1 | -
N-Acetyl-D-mannosamine 6-phosphate hydrolase | N-acetyl-D-mannosamine + phosphate <-> N-acetyl-D-mannosamine 6-phosphate(2-) + H2O | cytosol | - | WP_001298457.1 | -
CMP Sialic Acid Synthase | N-acetylneuraminate + CTP -> CMP-N-acetyl-beta-neuraminate(2-) + Diphosphate | cytosol | 2.7.7.43 | WKW_RS08545 | -
UDP-N-Acetylglucosamine 4-Epimerase | UDP-N-acetyl-alpha-D-glucosamine(2-) <-> UDP-N-acetyl-D-galactosamine(2-) | cytosol | 5.1.3.7 | WKW_RS20210 or (WKW_RS20210 or WP_001265445.1) | -
UDP-N-acetylglucosamine acyltransferase | (R)-3-Hydroxytetradecanoyl-[acyl-carrier protein] + UDP-N-acetyl-alpha-D-glucosamine(2-) <-> acyl carrier protein + UDP-3-O-(3-hydroxytetradecanoyl)-N-acetylglucosamine | cytosol | 2.3.1.129 | WKW_RS23080 or WP_000565966.1 | -
UDP-N-acetylglucosamine 1-carboxyvinyltransferase (EC 2.5.1.7) | Phosphoenolpyruvate + UDP-N-acetyl-alpha-D-glucosamine(2-) <-> phosphate + UDP-N-acetyl-3-O-(1-carboxyvinyl)-D-glucosamine | cytosol | 2.5.1.7 | WP_000357259.1 or WKW_RS07360 | -